One subsystem of Cola (uditakankananonononono/mega27-02-virtual-cell), a genome-scale metabolic model of an organism or community that the file does not name: 14 reactions and 17 genes.
The model file names no subsystems; reactions are grouped by the subsystem or pathway that their identifiers have in BiGG, VMH, KEGG or MetaCyc, so a group may be only a fragment of its pathway.

- ATP + GTP => AMP + Guanosine 3'-diphosphate 5'-triphosphate + H+ in the cytosol. ATP:GTP 3'-diphosphotransferase (EC 2.7.6.5), encoded by Echvi_4631.
- Nicotinate D-ribonucleoside + Phosphate <=> Nicotinate + Alpha-D-Ribose 1-phosphate + H+ in the cytosol. Nucleotide phosphatase, no gene assigned.
- D-4'-Phosphopantothenate + CTP + L-Cysteine => N-((R)-4-Phosphopantothenoyl)-L-cysteine + CMP + Diphosphate + H+ in the cytosol. Phosphopantothenate-cysteine ligase, encoded by Echvi_2069.
- ATP + Riboflavin C17H20N4O6 => ADP + FMN C17H19N4O9P + H+ in the cytosol. Riboflavin kinase, encoded by Echvi_3273.
- ATP + FMN C17H19N4O9P + H+ => FAD + Diphosphate in the cytosol. FMN adenylyltransferase, encoded by Echvi_3273.
- 4-(1-D-Ribitylamino)-5-aminouracil + 3,4-dihydroxy-2-butanone 4-phosphate => 6,7-Dimethyl-8-(1-D-ribityl)lumazine + 2 H2O + Phosphate in the cytosol. Riboflavin synthase, encoded by Echvi_1219.
- Fe2+ + Staphyloferrin A <=> Iron bound extracellular staphyloferrin A in the extracellular space. Staphyloferrin A Mediated Iron Acquisition, encoded by Echvi_4679.
- Fe2+ + Staphyloferrin B <=> Iron bound extracellular staphyloferrin B in the extracellular space. Staphyloferrin B Mediated Iron Acquisition, encoded by Echvi_4679.
- 2 Superoxide anion + 2 H+ => Hydrogen peroxide + O2 in the cytosol. Superoxide dismutase, encoded by Echvi_1593.
- Hydrogen peroxide + Reduced thioredoxin => 2 H2O + Oxidized thioredoxin in the cytosol. Hydrogen peroxide reductase (thioredoxin) (EC 1.11.1.15, 1.11.1.16), encoded by Echvi_0650 or Echvi_1237 or Echvi_1832 or Echvi_2019 or Echvi_2928 or Echvi_3504 or (Echvi_0650 and Echvi_1832) or (Echvi_0650 and Echvi_2928) or (Echvi_1237 and Echvi_1832) or (Echvi_1832 and Echvi_2019) or (Echvi_2019 and Echvi_2928) or (Echvi_2928 and Echvi_3900).
- ATP + L-Cysteine + 1-deoxy-D-xylulose 5-phosphate + L-Tyrosine => 4-Hydroxy-benzyl alcohol + 4-Methyl-5-(2-phosphoethyl)-thiazole + L-Alanine + AMP + CO2 + H2O + Diphosphate + H+ in the cytosol. Thiazole phosphate synthesis, encoded by Echvi_1179.
- GcvH N6-(lipoyl)lysine + Glycine + H+ => CO2 + S-Aminomethyldihydrolipoylprotein (gcvH) in the cytosol. Glycine-cleavage complex, encoded by Echvi_4084.
- S-Aminomethyldihydrolipoylprotein (gcvH) + 5,6,7,8-Tetrahydrofolate => Dihydrolipolprotein (gcvH) + 5,10-Methylenetetrahydrofolate + Ammonium in the cytosol. Glycine cleavage complex, encoded by Echvi_0091 and Echvi_4084.
- Dihydrolipolprotein (gcvH) + NAD+ <=> GcvH N6-(lipoyl)lysine + H+ + NADH in the cytosol. Glycine-cleavage complex, encoded by Echvi_0722 and Echvi_4084.

Subsystem: Cofactor and Prosthetic Group Metabolism